NT5006 (franciscozorrilla/melanie_screen_GEMs): Tyrosine, Tryptophan, and Phenylalanine Metabolism
Organism: an organism or community that the file does not name
19 reactions and 22 genes.
The model file names no subsystems; reactions are grouped by the subsystem or pathway that their identifiers have in BiGG, VMH, KEGG or MetaCyc, so a group may be only a fragment of its pathway.

1. 3-deoxy-D-arabino-heptulosonate 7-phosphate synthetase, EC 2.5.1.54
   D-Erythrose 4-phosphate + H2O + Phosphoenolpyruvate → 2-Dehydro-3-deoxy-D-arabino-heptonate 7-phosphate + Phosphate  (cytosol)
   Genes: NZ_CP068170_1_1352

2. 3-dehydroquinate synthase, EC 4.2.3.4
   2-Dehydro-3-deoxy-D-arabino-heptonate 7-phosphate → 3-Dehydroquinate + Phosphate  (cytosol)
   Genes: NZ_CP068170_1_1351

3. 3-dehydroquinate dehydratase, irreversible, EC 4.2.1.10
   3-Dehydroquinate → 3-Dehydroshikimate + H2O  (cytosol)
   Genes: NZ_CP068170_1_1180 or NZ_CP068170_1_3346

4. Shikimate dehydrogenase, EC 1.1.1.282
   3-Dehydroshikimate + H+ + Nicotinamide adenine dinucleotide phosphate - reduced ⇌ Nicotinamide adenine dinucleotide phosphate + Shikimate  (cytosol)
   Genes: NZ_CP068170_1_159

5. Shikimate kinase, EC 2.7.1.71
   ATP + Shikimate → ADP + H+ + Shikimate 5-phosphate  (cytosol)
   Genes: NZ_CP068170_1_1347

6. 3-phosphoshikimate 1-carboxyvinyltransferase, EC 2.5.1.19
   Phosphoenolpyruvate + Shikimate 5-phosphate ⇌ 5-O-(1-Carboxyvinyl)-3-phosphoshikimate + Phosphate  (cytosol)
   Genes: NZ_CP068170_1_1350

7. Chorismate synthase, EC 4.2.3.5
   5-O-(1-Carboxyvinyl)-3-phosphoshikimate → Chorismate + Phosphate  (cytosol)
   Genes: NZ_CP068170_1_1349

8. Anthranilate synthase, EC 4.1.3.27
   Chorismate + L-Glutamine → Anthranilate + L-Glutamate + H+ + Pyruvate  (cytosol)
   Genes: NZ_CP068170_1_1145 or NZ_CP068170_1_503 or NZ_CP068170_1_504 or (NZ_CP068170_1_503 and NZ_CP068170_1_504)

9. Anthranilate phosphoribosyltransferase, EC 2.4.2.18
   Anthranilate + 5-Phospho-alpha-D-ribose 1-diphosphate → Diphosphate + N-(5-Phospho-D-ribosyl)anthranilate  (cytosol)
   Genes: NZ_CP068170_1_504 or NZ_CP068170_1_505

10. Phosphoribosylanthranilate isomerase (irreversible), EC 5.3.1.24
   N-(5-Phospho-D-ribosyl)anthranilate → 1-(2-Carboxyphenylamino)-1-deoxy-D-ribulose 5-phosphate  (cytosol)
   Genes: NZ_CP068170_1_507

11. Indole-3-glycerol-phosphate synthase, EC 4.1.1.48
   1-(2-Carboxyphenylamino)-1-deoxy-D-ribulose 5-phosphate + H+ → C'-(3-Indolyl)-glycerol 3-phosphate + CO2 + H2O  (cytosol)
   Genes: NZ_CP068170_1_506

12. Tryptophan synthase (indoleglycerol phosphate), EC 4.2.1.20
   C'-(3-Indolyl)-glycerol 3-phosphate + L-Serine → Glyceraldehyde 3-phosphate + H2O + L-Tryptophan  (cytosol)
   Genes: NZ_CP068170_1_509 or (NZ_CP068170_1_508 and NZ_CP068170_1_509)

13. Tryptophan synthase (indoleglycerol phosphate), EC 4.2.1.20
   C'-(3-Indolyl)-glycerol 3-phosphate → Glyceraldehyde 3-phosphate + Indole  (cytosol)
   Genes: NZ_CP068170_1_509

14. Tryptophan synthase (indole), EC 4.2.1.20
   Indole + L-Serine → H2O + L-Tryptophan  (cytosol)
   Genes: NZ_CP068170_1_508

15. Phenylalanine transaminase, EC 2.6.1.9
   2-Oxoglutarate + L-Phenylalanine ⇌ L-Glutamate + Phenylpyruvate  (cytosol)
   Genes: NZ_CP068170_1_1594 or NZ_CP068170_1_202 or NZ_CP068170_1_3209 or NZ_CP068170_1_82

16. Tyrosine transaminase, EC 2.6.1.1, 2.6.1.5, 2.6.1.57
   2-Oxoglutarate + L-Tyrosine ⇌ 3-(4-Hydroxyphenyl)pyruvate + L-Glutamate  (cytosol)
   Genes: NZ_CP068170_1_1594 or NZ_CP068170_1_3209 or NZ_CP068170_1_82

17. Chorismate mutase, EC 5.4.99.5
   Chorismate → Prephenate  (cytosol)
   Genes: NZ_CP068170_1_1348 or NZ_CP068170_1_1352

18. Prephenate dehydrogenase, EC 1.3.1.12
   Nicotinamide adenine dinucleotide + Prephenate → 3-(4-Hydroxyphenyl)pyruvate + CO2 + Nicotinamide adenine dinucleotide - reduced  (cytosol)
   Genes: NZ_CP068170_1_690

19. Prephenate dehydratase, EC 4.2.1.91
   H+ + Prephenate → CO2 + H2O + Phenylpyruvate  (cytosol)
   Genes: NZ_CP068170_1_1348